Bacterial chemotaxis - Pseudomonas aeruginosa PAO581
KEGG pathway paeo02030
Organism: Pseudomonas aeruginosa PAO581 (Prokaryotes > Bacteria > other Gammaproteobacteria > Pseudomonas)
The steps and any description are KEGG's general ones. This genome's genes are matched to them by orthology.
Class: Cellular Processes > Cell motility

Chemotaxis is the process by which cells sense chemical gradients in their environment and then move towards more favorable conditions. In chemotaxis, events at the receptors control autophosphorylation of the CheA histidine kinase, and the phosphohistidine is the substrate for the response regulator CheY, which catalyzes the transfer of the phosphoryl group to a conserved aspartate. The resulting CheY-P can interact with the switch mechanism in the motor. This interaction causes a change in behavior, such as in direction or speed of rotation of flagella.

## Interactions and regulation (reference wiring, genes placed by orthology)
* M801_183 [cheA]/M801_1498 [cheA] activates cheY/M801_184 [cheY], cheB2/cheB1 and M801_3333 [cheV] by phosphorylation.
* cheB2/cheB1 activates and inhibits bdlA group (bdlA, M801_1991 [mcp], M801_2888 [mcp], M801_4531 [mcp], M801_4651 [mcp], M801_1290 [mcp], M801_4950 [mcp], M801_2501 [mcp], M801_2515 [mcp], M801_1652 [mcp], M801_1692 [mcp], M801_2598 [mcp], M801_2600 [mcp], M801_4296 [mcp], M801_4314 [mcp], M801_5110 [mcp], M801_4316 [mcp], M801_4317 [mcp], M801_181 [mcp], M801_185 [mcp]) and M801_1604 [aer] by demethylation.
* M801_1604 [aer] activates the complex of M801_182 [cheW]/M801_1503 [cheW]/M801_1504 [cheW] + M801_183 [cheA]/M801_1498 [cheA].
* bdlA group activates the complex of M801_182 [cheW]/M801_1503 [cheW]/M801_1504 [cheW] + M801_183 [cheA]/M801_1498 [cheA].
* cheY/M801_184 [cheY] acts indirectly on the complex of fliN + fliM + fliG.
* The complex of fliN + fliM + fliG acts indirectly on the complex of motA/M801_1500 [motA] + M801_4990 [motB]/M801_1501 [motB].
* M801_179 [cheD] activates bdlA group and M801_1604 [aer].
* M801_180 [cheR]/M801_3332 [cheR] activates and inhibits bdlA group and M801_1604 [aer] by methylation.
* M801_1497 [cheZ] inhibits cheY/M801_184 [cheY] by dephosphorylation.
* fliN inhibits cheY/M801_184 [cheY] by dephosphorylation.
* D-Ribose activates M801_2007 [rbsB].
* Dipeptide activates M801_4507 [dppA] group (M801_4507 [dppA], M801_4508 [dppA], M801_4511 [dppA], M801_4513 [dppA], M801_5362 [dppA]).

## Genes
* M801_1991: sensory box protein [K03406]
* M801_2888: methyl-accepting chemotaxis (MCP) signaling domain protein [K03406]
* M801_4531: methyl-accepting chemotaxis (MCP) signaling domain protein [K03406]
* M801_4651: methyl-accepting chemotaxis (MCP) signaling domain protein [K03406]
* M801_1290: methyl-accepting chemotaxis (MCP) signaling domain protein [K03406]
* bdlA (M801_1463): biofilm dispersion protein BdlA [K03406]
* M801_4950: methyl-accepting chemotaxis (MCP) signaling domain protein [K03406]
* M801_2501: methyl-accepting chemotaxis (MCP) signaling domain protein [K03406]
* M801_2515: methyl-accepting chemotaxis (MCP) signaling domain protein [K03406]
* M801_1652: methyl-accepting chemotaxis (MCP) signaling domain protein [K03406]
* M801_1692: methyl-accepting chemotaxis (MCP) signaling domain protein [K03406]
* M801_2598: methyl-accepting chemotaxis (MCP) signaling domain protein [K03406]
* M801_2600: methyl-accepting chemotaxis (MCP) signaling domain protein [K03406]
* M801_4296: methyl-accepting chemotaxis (MCP) signaling domain protein [K03406]
* M801_4314: methyl-accepting chemotaxis (MCP) signaling domain protein [K03406]
* M801_5110: methyl-accepting chemotaxis (MCP) signaling domain protein [K03406]
* M801_4316: methyl-accepting chemotaxis (MCP) signaling domain protein [K03406]
* M801_4317: methyl-accepting chemotaxis (MCP) signaling domain protein [K03406]
* M801_181: methyl-accepting chemotaxis (MCP) signaling domain protein [K03406]
* M801_185: methyl-accepting chemotaxis (MCP) signaling domain protein [K03406]
* M801_1604: sensory box protein [K03776]
* M801_2007: periplasmic binding s and sugar binding domain of LacI family protein [K10439]
* M801_4507: bacterial extracellular solute-binding s, 5 Middle family protein [K12368]
* M801_4508: bacterial extracellular solute-binding s, 5 Middle family protein [K12368]
* M801_4511: bacterial extracellular solute-binding s, 5 Middle family protein [K12368]
* M801_4513: bacterial extracellular solute-binding s, 5 Middle family protein [K12368]
* M801_5362: bacterial extracellular solute-binding s, 5 Middle family protein [K12368]
* M801_183: cheW-like domain protein [K03407; EC 2.7.13.3]
* M801_1498: cheW-like domain protein [K03407; EC 2.7.13.3]
* M801_182: cheW-like domain protein [K03408]
* M801_1503: cheW-like domain protein [K03408]
* M801_1504: cheW-like domain protein [K03408]
* M801_184: response regulator [K03413]
* cheY (M801_1496): chemotaxis protein CheY [K03413]
* M801_1497: chemotaxis phosphatase, CheZ family protein [K03414]
* cheB2 (M801_178): response regulator [K03412; EC 3.1.1.61, 3.5.1.44]
* cheB1 (M801_1499): response regulator [K03412; EC 3.1.1.61, 3.5.1.44]
* M801_3333: cheW-like domain protein [K03415]
* M801_179: cheD chemotactic sensory transduction family protein [K03411; EC 3.5.1.44]
* M801_180: cheR methyltransferase, all-alpha domain protein [K00575; EC 2.1.1.80]
* M801_3332: methyltransferase domain protein [K00575; EC 2.1.1.80]
* fliG (M801_1139): flagellar motor switch protein FliG [K02410]
* fliM (M801_1483): flagellar motor switch protein FliM [K02416]
* fliN (M801_1484): flagellar motor switch protein FliN [K02417]
* motA (M801_4991): flagellar motor stator protein MotA [K02556]
* M801_1500: motA/TolQ/ExbB proton channel family protein [K02556]
* M801_4990: membrane MotB of proton-channel complex MotA/MotB family protein [K02557]
* M801_1501: membrane MotB of proton-channel complex MotA/MotB family protein [K02557]
